Pathway: beta-Alanine metabolism - Enterobacter sp. 638
KEGG pathway ent00410
Organism: Enterobacter sp. 638 (Prokaryotes > Bacteria > Enterobacteria > Enterobacter)
The steps and any description are KEGG's general ones. This genome's genes are matched to them by orthology.
Class: Metabolism > Metabolism of other amino acids

Reactions:
* Propenoyl-CoA <=> 3-Hydroxypropionyl-CoA. 3-Hydroxypropionyl-CoA <=> Propenoyl-CoA + H2O (R03045, EC 4.2.1.17). Catalysed by 3-hydroxyacyl-CoA dehydrogenase / enoyl-CoA hydratase / 3-hydroxybutyryl-CoA epimerase: Ent638_2881; 3-hydroxyacyl-CoA dehydrogenase / enoyl-CoA hydratase / 3-hydroxybutyryl-CoA epimerase / enoyl-CoA isomerase: Ent638_3949.
* beta-Alanine <=> 3-Oxopropanoate. beta-Alanine + 2-Oxoglutarate <=> 3-Oxopropanoate + L-Glutamate (R00908, EC 2.6.1.19). Catalysed by 4-aminobutyrate aminotransferase: Ent638_3864.
* beta-Alanine => Pantothenate. ATP + (R)-Pantoate + beta-Alanine <=> AMP + Diphosphate + Pantothenate (R02473, EC 6.3.2.1). Catalysed by pantoate--beta-alanine ligase: Ent638_0680.
* L-Aspartate => beta-Alanine. L-Aspartate <=> beta-Alanine + CO2 (R00489, EC 4.1.1.11). Catalysed by aspartate 1-decarboxylase: Ent638_0679.
* 4-Aminobutyraldehyde => 4-Aminobutanoate. 4-Aminobutyraldehyde + NAD+ + H2O <=> 4-Aminobutanoate + NADH + H+ (R02549, EC 1.2.1.19). Catalysed by aminobutyraldehyde dehydrogenase: Ent638_2124.

Compounds on the reference map, across all species:
Acetyl-CoA; L-Aspartate; Malonyl-CoA; beta-Alanine; Propanoyl-CoA; Uracil; L-Histidine; 3-Oxopropanoate; Spermidine; 4-Aminobutanoate; Malonate; Carnosine; 5,6-Dihydrouracil; 4-Aminobutyraldehyde; Spermine; Propynoate; Pantothenate; Propenoyl-CoA; 1,3-Diaminopropane; 3-Hydroxypropanoate; N-Acetyl-beta-alanine; beta-Alanyl-N(pi)-methyl-L-histidine; beta-Alanyl-CoA; 3-Ureidopropionate; D-4'-Phosphopantothenate; Quinolinate; beta-Alanyl-L-arginine; beta-Alanyl-L-lysine; 3-Aminopropanal; 3-Hydroxypropionyl-CoA; beta-Nitropropanoate; 3-Aminopropiononitrile

Related pathways:
* Fatty acid biosynthesis; Pyrimidine metabolism; Alanine, aspartate and glutamate metabolism; Arginine and proline metabolism; Cyanoamino acid metabolism; Propanoate metabolism; Pantothenate and CoA biosynthesis
